AGORA2 Escherichia coli O5 K4 L H4 str ATCC 23502: Drug metabolism (part 1 of 2)
Organism: Escherichia coli O5 K4 L H4 str ATCC 23502
184 reactions and 3 genes.

1. 1-hydroxy S-ibuprofen beta-glucuronidase (1HIBUP_S_GLCAASE)
   1-hydroxy S-ibuprofen-glucuronide + Water → 1-hydroxy S-ibuprofen + D-glucuronate + proton  (cytosol)
   Genes: 1268238.3.3812_56.peg

2. 1-OH-midazolam-glucuronide beta-glucuronidase (1HMDGLUC_GLCAASE)
   1-OH-midazolam-glucuronide + Water → 1-OH-midazolam + D-glucuronate  (cytosol)
   Genes: 1268238.3.3812_56.peg

3. 2-hydroxy-atorvastatin-acyl-glucuronide beta-glucuronidase (2HATVACIDGLUC_GLCAASE)
   2-hydroxy-atorvastatin-acyl-glucuronide + Water → 2-hydroxy-atorvastatin-acid / ortho-hydroxy-atorvastatin acid + D-glucuronate + proton  (cytosol)
   Genes: 1268238.3.3812_56.peg

4. 2-hydroxy-atorvastatin-lactone-glucuronide beta-glucuronidase (2HATVLACGLUC_GLCAASE)
   2-hydroxy-atorvastatin-lactone-glucuronide + Water → 2-hydroxy-atorvastatin-lactone / ortho-hydroxy-atorvastatin lactone + D-glucuronate  (cytosol)
   Genes: 1268238.3.3812_56.peg

5. 2-hydroxy-S-ibuprofen beta-glucuronidase (2HIBUP_S_GLCAASE)
   2-hydroxy S-ibuprofen-glucuronide + Water → 2-hydroxy-S-ibuprofen + D-glucuronate + proton  (cytosol)
   Genes: 1268238.3.3812_56.peg

6. 2-Hydroxy Carbamazepine Glucuronide beta-glucuronidase (2OH_CBZ_GLC_GLCAASE)
   2-Hydroxy Carbamazepine Glucuronide + Water → 2-Hydroxycarbamazepine + D-glucuronate  (cytosol)
   Genes: 1268238.3.3812_56.peg

7. 2-Hydroxymetronidazole Glucuronide beta-glucuronidase (2OH_MTZ_GLC_GLCAASE)
   2-Hydroxymetronidazole Glucuronide + Water → 2-Hydroxymetronidazole + D-glucuronate  (cytosol)
   Genes: 1268238.3.3812_56.peg

8. 3-hydroxy S-ibuprofen beta-glucuronidase (3HIBUP_S_GLCAASE)
   3-hydroxy S-ibuprofen-glucuronide + Water → 3-hydroxy S-ibuprofen + D-glucuronate + proton  (cytosol)
   Genes: 1268238.3.3812_56.peg

9. 3-Hydroxy Carbamazepine Glucuronide beta-glucuronidase (3OH_CBZ_GLC_GLCAASE)
   3-Hydroxy Carbamazepine Glucuronide + Water → 3-Hydroxycarbamazepine + D-glucuronate  (cytosol)
   Genes: 1268238.3.3812_56.peg

10. 3-Hydroxydesloratadine Glucuronide beta-glucuronidase (3OH_DLOR_GLC_GLCAASE)
   3-Hydroxydesloratadine Glucuronide + Water → 3-Hydroxydesloratadine + D-glucuronate  (cytosol)
   Genes: 1268238.3.3812_56.peg

11. 3-Hydroxy N-Desethylamiodarone Glucuronide (3-Hydroxy_MDEA_Glc) (M15) beta-glucuronidase (3OH_MDEA_GLC_GLCAASE)
   3-Hydroxy N-Desethylamiodarone Glucuronide (3-Hydroxy_MDEA_Glc) (M15) + Water → 3-Hydroxy N-Desethylamiodarone (3-Hydroxy_MDEA) (M8) + D-glucuronate  (cytosol)
   Genes: 1268238.3.3812_56.peg

12. 3-Hydroxymorphinan O-Glucuronide beta-glucuronidase (3OH_MXN_GLC_GLCAASE)
   3-Hydroxymorphinan O-Glucuronide + Water → 3-Hydroxymorphinan + D-glucuronate  (cytosol)
   Genes: 1268238.3.3812_56.peg

13. 4-Dehydroxytempol 1-O-Glucuronide beta-glucuronidase (4DH_TPNO_1GLC_GLCAASE)
   4-Dehydroxytempol 1-O-Glucuronide + Water → 4-Dehydroxytempol + D-glucuronate + proton  (cytosol)
   Genes: 1268238.3.3812_56.peg

14. 4-OH-midazolam-glucuronide beta-glucuronidase (4HMDGLUC_GLCAASE)
   4-OH-midazolam-glucuronide + Water → 4-OH-midazolam + D-glucuronate  (cytosol)
   Genes: 1268238.3.3812_56.peg

15. 4-Hydroxydiclofenac Glucuronide beta-glucuronidase (4OH_DCF_GLC_GLCAASE)
   4-Hydroxydiclofenac Glucuronide + Water → 4-Hydroxydiclofenac + D-glucuronate + proton  (cytosol)
   Genes: 1268238.3.3812_56.peg

16. 4-Hydroxybenzyl Ketoprofen Glucuronide beta-glucuronidase (4OH_KP_GLC_GLCAASE)
   4-Hydroxybenzyl Ketoprofen Glucuronide + Water → 4-Hydroxybenzyl Ketoprofen + D-glucuronate + proton  (cytosol)
   Genes: 1268238.3.3812_56.peg

17. 4-Hydroxy Levamisole Glucuronide beta-glucuronidase (4OH_LEVOLE_GLC_GLCAASE)
   4-Hydroxy Levamisole Glucuronide + Water → 4-Hydroxy Levamisole (M1) + D-glucuronate  (cytosol)
   Genes: 1268238.3.3812_56.peg

18. 4-Hydroxymethamphetamine Glucuronide beta-glucuronidase (4OH_METH_GLC_GLCAASE)
   4-Hydroxymethamphetamine Glucuronide + Water → 4-Hydroxymethamphetamine + D-glucuronate + proton  (cytosol)
   Genes: 1268238.3.3812_56.peg

19. 4-Hydroxypropranolol Glucuronide beta-glucuronidase (4OH_PROPL_GLC_GLCAASE)
   4-Hydroxypropranolol Glucuronide + Water → 4-Hydroxypropanolol + D-glucuronate  (cytosol)
   Genes: 1268238.3.3812_56.peg

20. 4-Hydroxy Triazolam Glucuronide beta-glucuronidase (4OH_TRZ_GLC_GLCAASE)
   4-Hydroxy Triazolam Glucuronide + Water → 4-Hydroxytriazolam + D-glucuronate  (cytosol)
   Genes: 1268238.3.3812_56.peg

21. 4-Hydroxyvoriconazole Glucuronide beta-glucuronidase (4OH_VCZ_GLC_GLCAASE)
   4-Hydroxyvoriconazole Glucuronide + Water → 4-Hydroxyvoriconazole + D-glucuronate + proton  (cytosol)
   Genes: 1268238.3.3812_56.peg

22. 5-hydroxy-fluvastatin-glucuronide beta-glucuronidase (5OHFVSGLU_GLCAASE)
   5-hydroxy-fluvastatin-glucuronide + Water → 5-hydroxy-fluvastatin + D-glucuronate  (cytosol)
   Genes: 1268238.3.3812_56.peg

23. 5-Hydroxy-Sulfapyridine-O-Glucuronide beta-glucuronidase (5OH_SULFP_GLC_GLCAASE)
   5-Hydroxy-Sulfapyridine-O-Glucuronide + Water → 5-Hydroxy-Sulfapyridine + D-glucuronate + proton  (cytosol)
   Genes: 1268238.3.3812_56.peg

24. 6-beta-OH-gliclazide-glucuronide beta-glucuronidase (6BHGLZGLC_GLCAASE)
   6-beta-OH-gliclazide-glucuronide + Water → 6-beta-OH-gliclazide + D-glucuronate  (cytosol)
   Genes: 1268238.3.3812_56.peg

25. 6-hydroxy-fluvastatin-glucuronide beta-glucuronidase (6OHFVSGLU_GLCAASE)
   6-hydroxy-fluvastatin-glucuronide + Water → 6-hydroxy-fluvastatin + D-glucuronate  (cytosol)
   Genes: 1268238.3.3812_56.peg

26. 7-beta-OH-gliclazide beta-glucuronidase (7BHGLZ_GLCAASE)
   7-beta-OH-gliclazide-glucuronide + Water → 7-beta-OH-gliclazide + D-glucuronate  (cytosol)
   Genes: 1268238.3.3812_56.peg

27. 7-hydroxy-Efavirenz Glucuronide beta-glucuronidase (7OH_EFV_GLC_GLCAASE)
   7-hydroxy-Efavirenz Glucuronide + Water → 7-hydroxy-Efavirenz + D-glucuronate + proton  (cytosol)
   Genes: 1268238.3.3812_56.peg

28. 8 14-Dihydroxyefavirenz Glucuronide beta-glucuronidase (814DIOH_EFV_GLC_GLCAASE)
   8,14-Dihydroxyefavirenz Glucuronide + Water → 8,14-Dihydroxyefavirenz + D-glucuronate + proton  (cytosol)
   Genes: 1268238.3.3812_56.peg

29. 8-hydroxy-Efavirenz Glucuronide beta-glucuronidase (8OH_EFV_GLC_GLCAASE)
   8-hydroxy-Efavirenz Glucuronide + Water → 8-hydroxy-Efavirenz + D-glucuronate + proton  (cytosol)
   Genes: 1268238.3.3812_56.peg

30. 5-aminosalicylic acid acetylation (AC5ASAc)
   5-Aminosalicylic Acid (Mesalamine) + Acetyl-CoA → N-Acetyl-5-Aminosalicylic Acid + Coenzyme A  (cytosol)
   Genes: 1268238.3.2075_48.peg

31. Acetaminophen glucuronide beta-glucuronidase (ACMPGLU_GLCAASE)
   Acetaminophen glucuronide + Water → acetaminophen/ paracetamol + D-glucuronate  (cytosol)
   Genes: 1268238.3.3812_56.peg

32. Acetaminophen Glucuronide beta-glucuronidase (ACMP_GLC_GLCAASE)
   Acetaminophen Glucuronide + Water → acetaminophen/ paracetamol + D-glucuronate  (cytosol)
   Genes: 1268238.3.3812_56.peg

33. Acetyl 4-Aminobenzoylglycine Glucuronide beta-glucuronidase (AC_AMN_B_GLY_GLC_GLCAASE)
   Acetyl 4-Aminobenzoylglycine Glucuronide + Water → Acetyl 4-Aminobenzoylglycine + D-glucuronate  (cytosol)
   Genes: 1268238.3.3812_56.peg

34. Glycerone Phosphate Phosphohydrolase (Fostamatinib), periplasmatic (ALKP_R788epp)
   O2 [periplasm] + R788 (Fostamatinib) [periplasm] → Carbon dioxide [periplasm] + proton [cytosol] + hydrogenphosphate [cytosol] + R406 [periplasm]

35. 4-Hydroxyalprazolam Glucuronide beta-glucuronidase (ALPZ_4OH_GLC_GLCAASE)
   4-Hydroxyalprazolam Glucuronide + Water → 4-Hydroxyalprazolam + D-glucuronate  (cytosol)
   Genes: 1268238.3.3812_56.peg

36. Alpha-Hydroxyalprazolam Glucuronide beta-glucuronidase (ALPZ_AOH_GLC_GLCAASE)
   Alpha-Hydroxyalprazolam Glucuronide + Water → Alpha-Hydroxyalprazolam + D-glucuronate  (cytosol)
   Genes: 1268238.3.3812_56.peg

37. Desmethylalfentanil Glucuronide (AM14 Glucuronide) beta-glucuronidase (AM14_GLC_GLCAASE)
   Desmethylalfentanil Glucuronide (AM14 Glucuronide) + Water → Desmethylalfentanil (AM14) + D-glucuronate + proton  (cytosol)
   Genes: 1268238.3.3812_56.peg

38. AM1c-glucuronide (cyclosporine) beta-glucuronidase (AM1CGLC_GLCAASE)
   AM1c-glucuronide (cyclosporine) + Water → AM1c (cyclosporine) + D-glucuronate  (cytosol)
   Genes: 1268238.3.3812_56.peg

39. N-(4-Hydroxyphenyl)Propanamide Glucuronide (AM5 Glucuronide) beta-glucuronidase (AM5_GLC_GLCAASE)
   N-(4-Hydroxyphenyl)Propanamide Glucuronide (AM5 Glucuronide) + Water → N-(4-Hydroxyphenyl)Propanamide (AM5) + D-glucuronate + proton  (cytosol)
   Genes: 1268238.3.3812_56.peg

40. Desmethylnoralfentanil Glucuronide (AM6 Glucuronide) beta-glucuronidase (AM6_GLC_GLCAASE)
   Desmethylnoralfentanil Glucuronide (AM6 Glucuronide) + Water → Desmethylnoralfentanil (AM6) + D-glucuronate + proton  (cytosol)
   Genes: 1268238.3.3812_56.peg

41. Carboxylamiodarone Glucuronide (M19) beta-glucuronidase (AMIO_C_GLC_GLCAASE)
   Carboxylamiodarone Glucuronide (M19) + Water → Carboxylamiodarone (M12) + D-glucuronate + proton  (cytosol)
   Genes: 1268238.3.3812_56.peg

42. Amiodarone Glucuronide (M16) beta-glucuronidase (AMIO_GLC_GLCAASE)
   Amiodarone Glucuronide (M16) + Water → Amiodarone + D-glucuronate + proton  (cytosol)
   Genes: 1268238.3.3812_56.peg

43. Amantadine M6 Glucuronide beta-glucuronidase (AMNTD_M6_GLC_GLCAASE)
   Amantadine M6 Glucuronide + Water → Oxidation Product Of M3 M6 + D-glucuronate  (cytosol)
   Genes: 1268238.3.3812_56.peg

44. 4-Aminobenzoylglycine Glucuronide beta-glucuronidase (AMN_B_GLY_GLC_GLCAASE)
   4-Aminobenzoylglycine Glucuronide + Water → 4-Aminobenzoylglycine + D-glucuronate  (cytosol)
   Genes: 1268238.3.3812_56.peg

45. atorvastatin-acyl-glucuronide / G2 beta-glucuronidase (ATVACYLGLUC_GLCAASE)
   atorvastatin-acyl-glucuronide / G2 → atorvastatin-lactone + D-glucuronate  (cytosol)
   Genes: 1268238.3.3812_56.peg

46. atorvastatin-ether-glucuronide -G1 beta-glucuronidase (ATVETHGLUC_GLCAASE)
   atorvastatin-ether-glucuronide -G1 + 2 Water → atorvastatin-acid + 2 D-glucuronate  (cytosol)
   Genes: 1268238.3.3812_56.peg

47. atorvastatin-lactone-ether-glucuronide / G3 beta-glucuronidase (ATVLACGLUC_GLCAASE)
   atorvastatin-lactone-ether-glucuronide / G3 + Water → atorvastatin-lactone + D-glucuronate  (cytosol)
   Genes: 1268238.3.3812_56.peg

48. Bis-(P-Hydroxy-Phenyl)-Pyridyl-2-Methane Glucuronide beta-glucuronidase (BHPM_GLC_GLCAASE)
   Bis-(P-Hydroxy-Phenyl)-Pyridyl-2-Methane Glucuronide + Water → (Bis-(P-Hydroxyphenyl)-Pyridyl-2-Methane + D-glucuronate + proton  (cytosol)
   Genes: 1268238.3.3812_56.peg

49. BILR M10 beta-glucuronidase (BILR_M10_GLCAASE)
   BILR M10 + Water → BILR 355 + D-glucuronate + proton  (cytosol)
   Genes: 1268238.3.3812_56.peg

50. BILR M12 beta-glucuronidase (BILR_M12_GLCAASE)
   BILR M12 + Water → BILR M7 + D-glucuronate + proton  (cytosol)
   Genes: 1268238.3.3812_56.peg

51. BILR M15 beta-glucuronidase (BILR_M15_GLCAASE)
   BILR M15 + Water → BILR M14 + D-glucuronate + proton  (cytosol)
   Genes: 1268238.3.3812_56.peg

52. BILR M16 beta-glucuronidase (BILR_M16_GLCAASE)
   BILR M16 + Water → BILR 355 + D-glucuronate + proton  (cytosol)
   Genes: 1268238.3.3812_56.peg

53. Bosentan Glucuronide beta-glucuronidase (BSN_GLC_GLCAASE)
   Bosentan Glucuronide + Water → Bosentan + D-glucuronate + proton  (cytosol)
   Genes: 1268238.3.3812_56.peg

54. Benzoic Acid Glucuronide beta-glucuronidase (BZ_GLC_GLCAASE)
   Benzoic Acid Glucuronide + Water → benzoate + D-glucuronate + proton  (cytosol)
   Genes: 1268238.3.3812_56.peg

55. Chloramphenicol Microbiota nitroreduction, periplasmatic (CAP_NRepp)
   Chloramphenicol [periplasm] + proton [cytosol] + Nicotinamide adenine dinucleotide phosphate - reduced [cytosol] ⇌ Water [cytosol] + Nicotinamide adenine dinucleotide phosphate [cytosol] + Nitrosochloramphenicol [periplasm]

56. S-carboxy ibuprofen beta-glucuronidase (CARIBUP_S_GLCAASE)
   S-carboxy ibuprofen glucuronide + Water → S-carboxy ibuprofen + D-glucuronate + proton  (cytosol)
   Genes: 1268238.3.3812_56.peg

57. Carbamazepine Glucuronide beta-glucuronidase (CBZ_GLC_GLCAASE)
   Carbamazepine Glucuronide + Water → Carbamazepine + D-glucuronate  (cytosol)
   Genes: 1268238.3.3812_56.peg

58. Cytochrome Cbb3 oxidase (Ubiquinol), periplasmatic (CCOuqpp)
   4 proton [cytosol] + 0.5 O2 [cytosol] + Ubiquinol-8 [cytosol] → Water [cytosol] + 4 proton [periplasm] + Ubiquinone-8 [cytosol]

59. CD6168 Glucuronide beta-glucuronidase (CD6168_GLC_GLCAASE)
   CD6168 Glucuronide + Water → CD6168 + D-glucuronate + 2 proton  (cytosol)
   Genes: 1268238.3.3812_56.peg

60. Chloramphenicol 3-Glucuronide beta-glucuronidase (CHLPHNCL_GLC_GLCAASE)
   Chloramphenicol 3-Glucuronide + Water → Chloramphenicol + D-glucuronate  (cytosol)
   Genes: 1268238.3.3812_56.peg

61. Carboxycelecoxib Glucuronide beta-glucuronidase (CLCXB_C_GLC_GLCAASE)
   Carboxycelecoxib Glucuronide + Water → Carboxycelecoxib + D-glucuronate + proton  (cytosol)
   Genes: 1268238.3.3812_56.peg

62. Celecoxib Glucuronide beta-glucuronidase (CLCXB_GLC_GLCAASE)
   Celecoxib Glucuronide + Water → Celecoxib + D-glucuronate  (cytosol)
   Genes: 1268238.3.3812_56.peg

63. Clopidogrel Acyl-Beta-D-Glucuronide beta-glucuronidase (CLOBI_GLC_GLCAASE)
   Clopidogrel Acyl-Beta-D-Glucuronide + Water → Clopidogrel Carboxylic Acid + D-glucuronate  (cytosol)
   Genes: 1268238.3.3812_56.peg

64. cerivastatin-M1-glucuronide beta-glucuronidase (CVM1GLUC_GLCAASE)
   cerivastatin-M1-glucuronide + Water → cerivastatin-M1 + D-glucuronate  (cytosol)
   Genes: 1268238.3.3812_56.peg

65. cerivastatin-M23-glucuronide beta-glucuronidase (CVM23GLUC_GLCAASE)
   cerivastatin-M23-glucuronide + Water → cerivastatin-M23 + D-glucuronate  (cytosol)
   Genes: 1268238.3.3812_56.peg

66. Clonazepam Microbiota nitroreduction, periplasmatic (CZP_NRepp)
   Clonazepam [periplasm] + 3 proton [cytosol] + 3 Nicotinamide adenine dinucleotide phosphate - reduced [cytosol] ⇌ 7-Aminoclonazepam [periplasm] + 2 Water [cytosol] + 3 Nicotinamide adenine dinucleotide phosphate [cytosol]

67. Deaminated Amiodarone Glucuronide (M14) beta-glucuronidase (DAA_GLC_GLCAASE)
   Deaminated Amiodarone Glucuronide (M14) + Water → Deaminated Amiodarone (M5) + D-glucuronate  (cytosol)
   Genes: 1268238.3.3812_56.peg

68. Diclofenac Acyl Glucuronide beta-glucuronidase (DCF_GLC_GLCAASE)
   Diclofenac Acyl Glucuronide + Water → Diclofenac + D-glucuronate + proton  (cytosol)
   Genes: 1268238.3.3812_56.peg

69. Di-N-Desethylamiodarone Glucuronide Conjugate (DDEA_Glc) beta-glucuronidase (DDEA_GLC_GLCAASE)
   Di-N-Desethylamiodarone Glucuronide Conjugate (DDEA_Glc) + Water → Di-N-Desethylamiodarone (DDEA) + D-glucuronate  (cytosol)
   Genes: 1268238.3.3812_56.peg

70. Desmethylastemozole Glucuronide beta-glucuronidase (DES_ASTZL_GLC_GLCAASE)
   Desmethylastemozole Glucuronide + Water → Desmethylastemizole + D-glucuronate  (cytosol)
   Genes: 1268238.3.3812_56.peg

71. Digoxin 16-Glucuronide beta-glucuronidase (DIGOXIN_GLC_GLCAASE)
   Digoxin 16-Glucuronide + Water → Digoxin + D-glucuronate + proton  (cytosol)
   Genes: 1268238.3.3812_56.peg

72. Deleobuvir Glucuronide beta-glucuronidase (DLB_GLC_GLCAASE)
   Deleobuvir Glucuronide + Water → Deleobuvir + D-glucuronate + 2 proton  (cytosol)
   Genes: 1268238.3.3812_56.peg

73. Donepezil Metabolite M11 beta-glucuronidase (DNPZ_M11_GLCAASE)
   Donepezil Metabolite M11 + Water → 6-O-Desmethyldonepezil + D-glucuronate  (cytosol)
   Genes: 1268238.3.3812_56.peg

74. Donepezil Metabolite M12 beta-glucuronidase (DNPZ_M12_GLCAASE)
   Donepezil Metabolite M12 + Water → 5-O-Desmethyl Donepezil + D-glucuronate  (cytosol)
   Genes: 1268238.3.3812_56.peg

75. Donepezil Metabolite M13 beta-glucuronidase (DNPZ_M13_GLCAASE)
   Donepezil Metabolite M13 + Water → Donepezil Metabolite M9 + D-glucuronate  (cytosol)
   Genes: 1268238.3.3812_56.peg

76. Donepezil Metabolite M14 beta-glucuronidase (DNPZ_M14_GLCAASE)
   Donepezil Metabolite M14 + Water → Donepezil Metabolite M9 + D-glucuronate  (cytosol)
   Genes: 1268238.3.3812_56.peg

77. Etravarine Dihydroxylated Glucuronide beta-glucuronidase (DOH_ETR_GLC_GLCAASE)
   Etravarine Dihydroxylated Glucuronide + Water → Etravarine Dihydroxylated (M4, M5, M6) + D-glucuronate + proton  (cytosol)
   Genes: 1268238.3.3812_56.peg

78. Dihydroxyvoriconazole Glucuronide beta-glucuronidase (DOH_VCZ_GLC_GLCAASE)
   Dihydroxyvoriconazole Glucuronide + Water → Dihydroxyvoriconazole + D-glucuronate + proton  (cytosol)
   Genes: 1268238.3.3812_56.peg

79. Dextrorphan O-Glucuronide beta-glucuronidase (DXO_GLC_GLCAASE)
   Dextrorphan O-Glucuronide + Water → Dextrorphan + D-glucuronate + proton  (cytosol)
   Genes: 1268238.3.3812_56.peg

80. Efavirenz Glucuronide beta-glucuronidase (EFV_GLC_GLCAASE)
   Efavirenz Glucuronide + Water → Efavirenz + D-glucuronate + proton  (cytosol)
   Genes: 1268238.3.3812_56.peg

81. Eltrombopag Glucuronide (M2) beta-glucuronidase (ELTR_GLC_GLCAASE)
   Eltrombopag Glucuronide (M2) + Water → Eltrombopag + D-glucuronate + proton  (cytosol)
   Genes: 1268238.3.3812_56.peg

82. Eltrombopag M4 (Glucuronide Conjugate) beta-glucuronidase (ELTR_M4_GLCAASE)
   Eltrombopag M4 (Glucuronide Conjugate) + Water → D-glucuronate + proton + Sb_Y (Intermediate Of M4)  (cytosol)
   Genes: 1268238.3.3812_56.peg

83. Estradiol-17-glucuronide beta-glucuronidase (ESTRADIOLGLC_GLCAASE)
   17beta-estradiol 3-glucosiduronic acid + Water → Estradiol c + D-glucuronate + proton  (cytosol)
   Genes: 1268238.3.3812_56.peg

84. Estriol-16-glucuronide beta-glucuronidase (ESTRIOLGLC_GLCAASE)
   16-Glucuronide-estriol + Water → Estriol c + D-glucuronate + proton  (cytosol)
   Genes: 1268238.3.3812_56.peg

85. Estrone-3-glucuronide beta-glucuronidase (ESTRONEGLC_GLCAASE)
   estrone 3-glucosiduronic acid + Water → Estrone cytosol + D-glucuronate + proton  (cytosol)
   Genes: 1268238.3.3812_56.peg

86. Ezetimibe Glucuronide beta-glucuronidase (EZTMB_GLC_GLCAASE)
   Ezetimibe Glucuronide + Water → Ezetimibe + D-glucuronate  (cytosol)
   Genes: 1268238.3.3812_56.peg

87. Cytosine Deaminase (5-Fluorocytosine) (FCSND)
   5-Fluorocytosine + Water + proton → 5-Fluorouracil + Ammonium  (cytosol)
   Genes: 1268238.3.4486.peg

88. Cytosine Deaminase (5-Fluorocytosine), periplasmatic (FCSNDepp)
   5-Fluorocytosine + Water + proton → 5-Fluorouracil + Ammonium  (periplasm)

89. fluvstatin-glucuronide beta-glucuronidase (FVSGLUC_GLCAASE)
   fluvstatin-glucuronide + Water → fluvastatin + D-glucuronate  (cytosol)
   Genes: 1268238.3.3812_56.peg

90. des-isopropyl-dihydro-fluvastatin-tetranor-glucuronide beta-glucuronidase (FVSTETGLU_GLCAASE)
   des-isopropyl-dihydro-fluvastatin-tetranor-glucuronide + Water → des-isopropyl-dihydro-fluvastatin-tetranor + D-glucuronate  (cytosol)
   Genes: 1268238.3.3812_56.peg

91. Galantamine Glucuronide beta-glucuronidase (GLTMN_GLC_GLCAASE)
   Galantamine Glucuronide + Water → D-glucuronate + Galantamine  (cytosol)
   Genes: 1268238.3.3812_56.peg

92. Gemfibrozil 1-O-Beta-Glucuronide beta-glucuronidase (GMFL_GLC_GLCAASE)
   Gemfibrozil 1-O-Beta-Glucuronide + Water → D-glucuronate + Gemfibrozil + proton  (cytosol)
   Genes: 1268238.3.3812_56.peg

93. M3 Glucuronide beta-glucuronidase (GMFL_MIII_GLC_GLCAASE)
   M3 Glucuronide + Water → D-glucuronate + Gemfibrozil M3 (Benzoic Acid Metabolite) + proton  (cytosol)
   Genes: 1268238.3.3812_56.peg

94. M2 Glucuronide beta-glucuronidase (GMFL_MII_GLC_GLCAASE)
   M2 Glucuronide + Water → D-glucuronate + Gemfibrozil M2 (Benzyl Alcohol Metabolite) + proton  (cytosol)
   Genes: 1268238.3.3812_56.peg